One subsystem of YL45 (AGStecher/OMM12-Resource), a genome-scale metabolic model of Turicimonas muris: 58 reactions and 2 genes.

reaction | equation | compartment | EC | gene rule | PMID
2,5-dioxopentanoate:NADP+ 5-oxidoreductase | H2O + NADP + 2,5-Dioxopentanoate <=> 2 H+ + 2-Oxoglutarate + NADPH | cytosol | 1.2.1.3, 1.1.1.70 | QQQ96963_1 | -
Acetaldehyde:NAD+ oxidoreductase | H2O + NAD + Acetaldehyde => 2 H+ + NADH + Acetate | cytosol | 1.2.1.3, 1.1.1.70 | QQQ96963_1 | -
3-aminopropanal:NAD+ oxidoreductase | 2 H+ + NADH + beta-Alanine <=> H2O + NAD + 3-Aminopropanal | cytosol | 1.2.1.3, 1.1.1.70 | QQQ96963_1 | -
Butanoate:CoA ligase (AMP-forming) | ATP + CoA + Butyrate => PPi + H+ + AMP + Butyryl-CoA | cytosol | 6.2.1.2, 6.2.1.3 | QQQ95969_1 | -
Palmitate:CoA ligase (AMP-forming) | ATP + CoA + Palmitate => PPi + H+ + AMP + Palmitoyl-CoA | cytosol | 6.2.1.2, 6.2.1.3 | QQQ95969_1 | -
D-Glyceraldehyde:NAD+ oxidoreductase | H2O + NAD + D-Glyceraldehyde => 2 H+ + NADH + Glycerate | cytosol | 1.2.1.3, 1.1.1.70 | QQQ96963_1 | -
4-Aminobutyraldehyde:NAD+ oxidoreductase | H2O + NADP + 4-Aminobutanal => 2 H+ + NADPH + GABA | cytosol | 1.2.1.3, 1.1.1.70 | QQQ96963_1 | -
4-aminobutanal:NAD+ 1-oxidoreductase | H2O + NAD + 4-Aminobutanal => 2 H+ + NADH + GABA | cytosol | 1.2.1.3, 1.1.1.70 | QQQ96963_1 | -
Indole-3-acetaldehyde:NAD+ oxidoreductase | H2O + NAD + Indoleacetaldehyde <=> 2 H+ + NADH + Indoleacetate | cytosol | 1.2.1.3, 1.1.1.70 | QQQ96963_1 | -
2-Propyn-1-al:NAD+ oxidoreductase | H2O + NAD + 2-Propyn-1-al <=> 2 H+ + NADH + Propynoate | cytosol | 1.2.1.3, 1.1.1.70 | QQQ96963_1 | -
D-Glucuronolactone:NAD+ oxidoreductase | 2 H2O + NAD + Glucurone => 3 H+ + NADH + D-Glucarate | cytosol | 1.2.1.3, 1.1.1.70 | QQQ96963_1 | -
4-Trimethylammoniobutanal:NAD+ 1-oxidoreductase | H2O + NAD + 4-Trimethylammoniobutanal <=> 2 H+ + NADH + gamma-butyrobetaine | cytosol | 1.2.1.3, 1.1.1.70 | QQQ96963_1 | -
3,4-Dihydroxyphenylacetaldehyde:NAD+ oxidoreductase | H2O + NAD + Protocatechuatealdehyde <=> 2 H+ + NADH + Homoprotocatechuate | cytosol | 1.2.1.3, 1.1.1.70 | QQQ96963_1 | -
(S)-Methylmalonate semialdehyde:NAD+ oxidoreductase | H2O + NAD + 3-Oxo-2-methylpropanoate <=> 2 H+ + NADH + Methylmalonate | cytosol | 1.2.1.3, 1.1.1.70 | QQQ96963_1 | -
Imidazole acetaldehyde:NAD+ oxidoreductase | H2O + NAD + Imidazole acetaldehyde <=> 2 H+ + NADH + 4-Imidazoleacetate | cytosol | 1.2.1.3, 1.1.1.70 | QQQ96963_1 | -
3alpha,7alpha-Dihydroxy-5beta-cholestan-26-al:NAD+ oxidoreductase | H2O + NAD + 3alpha,7alpha-Dihydroxy-5beta-cholestan-26-al <=> 2 H+ + NADH + 3alpha,7alpha-Dihydroxy-5beta-cholestanate | cytosol | 1.2.1.3, 1.1.1.70 | QQQ96963_1 | -
3,4-Dihydroxymandelaldehyde:NAD+ oxidoreductase | H2O + NAD + 3,4-Dihydroxymandelaldehyde <=> 2 H+ + NADH + Dihydroxymandelic acid | cytosol | 1.2.1.3, 1.1.1.70 | QQQ96963_1 | -
3-Methoxy-4-hydroxyphenylglycolaldehyde:NAD+ oxidoreductase | H2O + NAD + 3-Methoxy-4-hydroxyphenylglycolaldehyde <=> 2 H+ + NADH + Vanillylmandelic acid | cytosol | 1.2.1.3, 1.1.1.70 | QQQ96963_1 | -
5-Hydroxyindoleacetaldehyde:NAD+ oxidoreductase | H2O + NAD + 5-Hydroxyindoleacetaldehyde <=> 2 H+ + NADH + 5-Hydroxyindoleacetate | cytosol | 1.2.1.3, 1.1.1.70 | QQQ96963_1 | -
N4-Acetylaminobutanal:NAD+ oxidoreductase | H2O + NAD + N4-Acetylaminobutanal <=> 2 H+ + NADH + 4-Acetamidobutanoate | cytosol | 1.2.1.3, 1.1.1.70 | QQQ96963_1 | -
Chloroacetaldehyde:NAD+ oxidoreductase | H2O + NAD + 2-Chloroethanal <=> 2 H+ + NADH + Chloroacetic acid | cytosol | 1.2.1.3, 1.1.1.70 | QQQ96963_1 | -
Aldehyde:NAD+ oxidoreductase | H2O + NAD + Perillaldehyde <=> 2 H+ + NADH + Perillic acid | cytosol | 1.2.1.3, 1.1.1.70 | QQQ96963_1 | -
FACOAL140(ISO) | ATP + CoA + fa1 => PPi + AMP + fa1coa | cytosol | 6.2.1.2, 6.2.1.3 | QQQ95969_1 | -
FACOAL150(anteiso) | ATP + CoA + fa4 => PPi + AMP + fa4coa | cytosol | 6.2.1.2, 6.2.1.3 | QQQ95969_1 | -
FACOAL150(ISO) | ATP + CoA + fa3 => PPi + AMP + fa3coa | cytosol | 6.2.1.2, 6.2.1.3 | QQQ95969_1 | -
FACOAL160(ISO) | ATP + CoA + fa6 => PPi + AMP + fa6coa | cytosol | 6.2.1.2, 6.2.1.3 | QQQ95969_1 | -
FACOAL170(anteiso) | ATP + CoA + fa12 => PPi + AMP + fa12coa | cytosol | 6.2.1.2, 6.2.1.3 | QQQ95969_1 | -
FACOAL170(ISO) | ATP + CoA + fa11 => PPi + AMP + fa11coa | cytosol | 6.2.1.2, 6.2.1.3 | QQQ95969_1 | -
acyl-coenzyme A ligase | ATP + CoA + Myristic acid => PPi + H+ + AMP + Myristoyl-CoA | cytosol | 6.2.1.2, 6.2.1.3 | QQQ95969_1 | -
fatty-acid-CoA ligase (decanoate transport via vectoral Co-A coupling) | ATP [cytosol] + CoA [cytosol] + H+ [extracellular space] + Decanoate [extracellular space] => PPi [cytosol] + 2 H+ [cytosol] + AMP [cytosol] + Decanoyl-CoA [cytosol] | several | 6.2.1.2, 6.2.1.3 | QQQ95969_1 | -
fatty-acid-CoA ligase (dodecanoate transport via vectoral Co-A coupling) | ATP [cytosol] + CoA [cytosol] + H+ [extracellular space] + ddca [extracellular space] => PPi [cytosol] + 2 H+ [cytosol] + AMP [cytosol] + Lauroyl-CoA [cytosol] | several | 6.2.1.2, 6.2.1.3 | QQQ95969_1 | -
fatty-acid-CoA ligase (tetradecanoate transport via vectoral Co-A coupling) | ATP [cytosol] + CoA [cytosol] + H+ [extracellular space] + Myristic acid [extracellular space] => PPi [cytosol] + 2 H+ [cytosol] + AMP [cytosol] + Myristoyl-CoA [cytosol] | several | 6.2.1.2, 6.2.1.3 | QQQ95969_1 | -
fatty-acid-CoA ligase (tetradecenoate transport via vectoral Co-A coupling) | ATP [cytosol] + CoA [cytosol] + H+ [extracellular space] + tetradecenoate [extracellular space] => PPi [cytosol] + H+ [cytosol] + AMP [cytosol] + Tetradecenoyl-CoA [cytosol] | several | 6.2.1.2, 6.2.1.3 | QQQ95969_1 | -
fatty-acid-CoA ligase (hexadecanoate transport via vectoral Co-A coupling) | ATP [cytosol] + CoA [cytosol] + H+ [extracellular space] + Palmitate [extracellular space] => PPi [cytosol] + 2 H+ [cytosol] + AMP [cytosol] + Palmitoyl-CoA [cytosol] | several | 6.2.1.2, 6.2.1.3 | QQQ95969_1 | -
fatty-acid-CoA ligase (hexadecenoate transport via vectoral Co-A coupling) | ATP [cytosol] + CoA [cytosol] + H+ [extracellular space] + hexadecenoate [extracellular space] => PPi [cytosol] + H+ [cytosol] + AMP [cytosol] + Hexadecenoyl-CoA [cytosol] | several | 6.2.1.2, 6.2.1.3 | QQQ95969_1 | -
fatty-acid-CoA ligase (octadecanoate transport via vectoral Co-A coupling) | ATP [cytosol] + CoA [cytosol] + H+ [extracellular space] + ocdca [extracellular space] => PPi [cytosol] + 2 H+ [cytosol] + AMP [cytosol] + strcoa [cytosol] | several | 6.2.1.2, 6.2.1.3 | QQQ95969_1 | -
fatty-acid-CoA ligase (octadecenoate transport via vectoral Co-A coupling) | ATP [cytosol] + CoA [cytosol] + H+ [extracellular space] + octadecenoate [extracellular space] => PPi [cytosol] + H+ [cytosol] + AMP [cytosol] + Octadecenoyl-CoA [cytosol] | several | 6.2.1.2, 6.2.1.3 | QQQ95969_1 | -
fatty-acid-CoA ligase (hexanoate transport via vectoral Co-A coupling) | ATP [cytosol] + CoA [cytosol] + H+ [extracellular space] + Hexanoate [extracellular space] => PPi [cytosol] + 2 H+ [cytosol] + AMP [cytosol] + Hexanoyl-CoA [cytosol] | several | 6.2.1.2, 6.2.1.3 | QQQ95969_1 | -
fatty-acid-CoA ligase (octanoate transport via vectoral Co-A coupling) | ATP [cytosol] + CoA [cytosol] + H+ [extracellular space] + octanoate [extracellular space] => PPi [cytosol] + 2 H+ [cytosol] + AMP [cytosol] + Octanoyl-CoA [cytosol] | several | 6.2.1.2, 6.2.1.3 | QQQ95969_1 | -
fatty-acid--CoA ligase (octadecynoate) | ATP + CoA + octadecynoate => PPi + AMP + Octadecynoyl-CoA | cytosol | 6.2.1.2, 6.2.1.3 | QQQ95969_1 | -
acyl-coenzyme A ligase | ATP + CoA + ocdca => PPi + H+ + AMP + strcoa | cytosol | 6.2.1.2, 6.2.1.3 | QQQ95969_1 | -
acyl-coenzyme A ligase | ATP + CoA + ddca => PPi + H+ + AMP + Lauroyl-CoA | cytosol | 6.2.1.2, 6.2.1.3 | QQQ95969_1 | -
fatty-acid--CoA ligase (decanoate), peroxisomal | ATP + CoA + Decanoate => PPi + H+ + AMP + Decanoyl-CoA | cytosol | 6.2.1.2, 6.2.1.3 | QQQ95969_1 | -
1-octanal dehydrogenase (NAD+) | H2O + NAD + octanal <=> 2 H+ + NADH + octanoate | cytosol | 1.2.1.3, 1.1.1.70 | QQQ96963_1 | -
octanoyl-CoA ligase | ATP + CoA + octanoate => PPi + H+ + AMP + Octanoyl-CoA | cytosol | 6.2.1.2, 6.2.1.3 | QQQ95969_1 | -
fatty aldehyde dehydrogenase | H2O + NAD + 1-Octanal <=> 2 H+ + NADH + octanoate | cytosol | 1.2.1.3, 1.1.1.70 | QQQ96963_1 | -
fatty-acid--CoA ligase (Iso-C16:1) | ATP + CoA + Fatty acid (Iso-C16:1) <=> PPi + H+ + AMP + Iso-C16:1 CoA | cytosol | 6.2.1.2, 6.2.1.3 | QQQ95969_1 | -
fatty-acid--CoA ligase (anteiso-C17:1) | ATP + CoA + Fatty acid (Anteiso-C17:1) <=> PPi + H+ + AMP + Anteiso-C17:1 CoA | cytosol | 6.2.1.2, 6.2.1.3 | QQQ95969_1 | -
fatty-acid--CoA ligase (Iso-C17:1) | ATP + CoA + Fatty acid (Iso-C17:1) <=> PPi + H+ + AMP + Iso-C17:1 CoA | cytosol | 6.2.1.2, 6.2.1.3 | QQQ95969_1 | -
fatty-acid--CoA ligase (Iso-C14:0) | ATP + CoA + fa1 => PPi + AMP + Iso-C14:0 CoA | cytosol | 6.2.1.2, 6.2.1.3 | QQQ95969_1 | -
fatty-acid--CoA ligase (anteiso-C15:0) | ATP + CoA + fa4 => PPi + AMP + Anteiso-C15:0 CoA | cytosol | 6.2.1.2, 6.2.1.3 | QQQ95969_1 | -
fatty-acid--CoA ligase (Iso-C15:0) | ATP + CoA + fa3 => PPi + AMP + Iso-C15:0 CoA | cytosol | 6.2.1.2, 6.2.1.3 | QQQ95969_1 | -
fatty-acid--CoA ligase (Iso-C16:0) | ATP + CoA + fa6 => PPi + AMP + Iso-C16:0 CoA | cytosol | 6.2.1.2, 6.2.1.3 | QQQ95969_1 | -
fatty-acid--CoA ligase (Iso-C17:0) | ATP + CoA + fa11 => PPi + AMP + Iso-C17:0 CoA | cytosol | 6.2.1.2, 6.2.1.3 | QQQ95969_1 | -
acyl coa transferase (c18:1(c9)) | ATP + CoA + Oleate => PPi + H+ + AMP + cis-octadec-9-enoyl-coa | cytosol | 6.2.1.2, 6.2.1.3 | QQQ95969_1 | -
aldehyde dehydrogenase, putative / antiquitin, putative | H2O + NADP + Acetaldehyde => 2 H+ + NADPH + Acetate | cytosol | 1.2.1.3, 1.1.1.70 | QQQ96963_1 | -
3-Butyn-1-al:NAD+ oxidoreductase | H2O + NAD + 3-Butyn-1-al <=> 2 H+ + NADH + 3-Butynoate | cytosol | 1.2.1.3, 1.1.1.70 | QQQ96963_1 | -
ALDEHYDE DEHYDROGENASE | H2O + NAD + 2-Oxopropanal => 2 H+ + Pyruvate + NADH | cytosol | 1.2.1.3, 1.1.1.70 | QQQ96963_1 | -

Genes: QQQ96963_1, QQQ95969_1

Subsystem: ceramide degradation by alpha-oxidation